peptidoglycan maturation (meso-diaminopimelate containing) in Treponema bryantii NK4A124
Subsystem of Treponema_bryantii_NK4A124_[TrebryNK4A124_FD] (thh32/MiMiC2), a genome-scale metabolic model of Treponema bryantii NK4A124. It holds 5 reactions and 1 gene.

1. murein D,D-carboxypeptidase (murein5p5p) (periplasm) (rxn08892_c0), EC 3.4.16.4
   H2O + two linked disacharide pentapeptide murein units (uncrosslinked, middle of chain) ⇌ D-Alanine + two linked disacharide pentapeptide and tetrapeptide murein units (uncrosslinked, middle of chain)  (cytosol)
   Genes: scaffold00009_63328_64980

2. murein D,D-carboxypeptidase (murein5px4p) (periplasm) (rxn08890_c0), EC 3.4.16.4
   D-Alanine + two disacharide linked murein units, tetrapeptide corsslinked tetrapeptide (A2pm->D-ala) (middle of chain) → H2O + two disacharide linked murein units, pentapeptide crosslinked tetrapeptide (A2pm->D-ala) (middle of chain)  (cytosol)
   Genes: scaffold00009_63328_64980

3. murein D,D-carboxypeptidase (murein5px4px4p) (periplasm) (rxn08891_c0), EC 3.4.16.4
   D-Alanine + three disacharide linked murein units (tetrapeptide crosslinked tetrapeptide (A2pm->D-ala) & tetrapeptide corsslinked tetrapeptide (A2pm->D-ala)) (middle of chain) → H2O + three disacharide linked murein units (pentapeptide crosslinked tetrapeptide (A2pm->D-ala) tetrapeptide corsslinked tetrapeptide (A2pm->D-ala)) (middle of chain)  (cytosol)
   Genes: scaffold00009_63328_64980

4. murein D,D-carboxypeptidase (murein5p4p) (periplasm) (rxn08893_c0), EC 3.4.16.4
   H2O + two linked disacharide pentapeptide and tetrapeptide murein units (uncrosslinked, middle of chain) ⇌ D-Alanine + two linked disacharide tetrapeptide murein units (uncrosslinked, middle of chain)  (cytosol)
   Genes: scaffold00009_63328_64980

5. murein D,D-carboxypeptidase (murein5p3p) (periplasm) (rxn08894_c0), EC 3.4.16.4
   H2O + two linked disacharide pentapeptide and tripeptide murein units (uncrosslinked, middle of chain) ⇌ D-Alanine + two linked disacharide tetrapeptide and tripeptide murein units (uncrosslinked, middle of chain)  (cytosol)
   Genes: scaffold00009_63328_64980